Tricarboxylic acid cycle and glyoxylate/dicarboxylate metabolism in Homo sapiens
Subsystem of blankName (saracardoso/Metabolic_Models), a genome-scale metabolic model of Homo sapiens. It holds 47 reactions and 53 genes.

1. MAR04111, EC 1.1.1.42
   H+ + oxalosuccinate => AKG + CO2  (cytosol)
   Genes: IDH1 or IDH2
   Evidence: PMID 16489927, 9866202
   KEGG R00268; MetaNetX MNXR105305 Closed in the default model.

2. MAR04112, EC 1.1.1.42
   H+ + oxalosuccinate => AKG + CO2  (mitochondria)
   Genes: IDH1 or IDH2
   Evidence: PMID 16489927, 9866202
   KEGG R00268; MetaNetX MNXR105305 Closed in the default model.

3. MAR04209, EC 1.2.4.2
   AKG + H+ + thiamin-PP => 3-carboxy-1-hydroxypropyl-ThPP + CO2  (mitochondria)
   Genes: OGDH or DHTKD1 or OGDHL
   Evidence: PMID 10676873, 3207422
   KEGG R00621; MetaNetX MNXR105310 Closed in the default model.

4. MAR06413, EC 1.2.4.2
   3-carboxy-1-hydroxypropyl-ThPP + lipoamide => S-succinyldihydrolipoamide + thiamin-PP  (mitochondria)
   Genes: OGDH or DHTKD1 or OGDHL
   Evidence: PMID 10676873
   KEGG R03316; MetaNetX MNXR105357, MNXR108089 Closed in the default model.

5. MAR06414, EC 2.3.1.61
   CoA + S-succinyldihydrolipoamide <=> dihydrolipoamide + succinyl-CoA  (mitochondria)
   Genes: DLST
   Evidence: PMID 8076640, 9620315
   KEGG R02570; MetaNetX MNXR107585, MNXR95656

6. MAR03787, EC 2.8.3.5
   acetoacetate + succinyl-CoA => acetoacetyl-CoA + succinate  (mitochondria)
   Genes: OXCT1 or OXCT2
   Evidence: PMID 8751852
   Rhea 25481, 25480; KEGG R00410; MetaNetX MNXR102148 Closed in the default model.

7. MAR04147, EC 6.2.1.4
   CoA + GTP + succinate <=> GDP + Pi + succinyl-CoA  (mitochondria)
   Genes: (SUCLG1 and SUCLG2) or (SUCLA2 and SUCLG1)
   Evidence: PMID 2943604, 3422742, 3956747, 9765291
   Rhea 22123, 22120; KEGG R00432; MetaNetX MNXR104637

8. MAR04152, EC 6.2.1.5
   ADP + Pi + succinyl-CoA <=> ATP + CoA + succinate  (mitochondria)
   Genes: (SUCLG1 and SUCLG2) or (SUCLA2 and SUCLG1)
   Evidence: PMID 2943604, 3956747, 9765291
   Rhea 17664, 17661; KEGG R00405; MetaNetX MNXR104635

9. MAR04652, EC 1.3.5.1
   fumarate + ubiquinol <=> succinate + ubiquinone  (mitochondria)
   Genes: SDHA and SDHB and SDHC and SDHD
   Evidence: PMID 2843227
   KEGG R02164; MetaNetX MNXR107340

10. MAR08743, EC 1.3.5.1
   FADH2 + fumarate <=> FAD + succinate  (mitochondria)
   Genes: SDHA and SDHB and SDHC and SDHD
   KEGG R00408; MetaNetX MNXR99636

11. MAR05297, EC 1.2.4.2
   AKG + CoA + NAD+ => CO2 + NADH + succinyl-CoA  (mitochondria)
   Genes: DLD and OGDH and DLST
   Evidence: PMID 18004749, 18206986, 3207422
   KEGG R08549; MetaNetX MNXR95655

12. MAR06411, EC 1.2.4.2
   AKG + H+ + lipoamide => CO2 + S-succinyldihydrolipoamide  (mitochondria)
   Genes: OGDH or DHTKD1 or OGDHL
   Evidence: PMID 10676873
   KEGG R01700; MetaNetX MNXR107130, MNXR95657

13. MAR04113, EC 1.1.1.42
   H+ + oxalosuccinate => AKG + CO2  (peroxisome)
   Genes: IDH1 or IDH2
   Evidence: PMID 16489927, 9866202
   KEGG R00268; MetaNetX MNXR105305 Closed in the default model.

14. MAR04149, EC 2.3.3.8
   ATP + citrate + CoA => acetyl-CoA + ADP + OAA + Pi  (cytosol)
   Genes: ACLY
   Evidence: PMID 1371749, 7417478
   Rhea 21162, 21160; KEGG R00352; MetaNetX MNXR95268 Closed in the default model.

15. MAR04139, EC 1.1.1.37
   H+ + NADH + OAA => malate + NAD+  (cytosol)
   Genes: MDH1 or MDH1B
   Evidence: PMID 6625603, 7305925
   KEGG R00342; MetaNetX MNXR101439 Closed in the default model.

16. MAR04408, EC 4.2.1.2
   fumarate + H2O => malate  (cytosol)
   Genes: FH
   Evidence: PMID 7287666
   KEGG R01082; MetaNetX MNXR99705 Closed in the default model.

17. MAR04410, EC 4.2.1.2
   fumarate + H2O => malate  (mitochondria)
   Genes: FH
   Evidence: PMID 7287666
   KEGG R01082; MetaNetX MNXR99705 Closed in the default model.

18. MAR04141, EC 1.1.1.37
   H+ + NADH + OAA <=> malate + NAD+  (mitochondria)
   Genes: MDH2
   Evidence: PMID 6625603, 7305925
   Rhea 21435, 21432; KEGG R00342; MetaNetX MNXR101439

19. MAR04454, EC 4.2.1.3
   citrate <=> isocitrate  (cytosol)
   Genes: ACO1 or IREB2
   Evidence: PMID 15263083, 16511074
   KEGG R01324; MetaNetX MNXR95384

20. MAR00710, EC 1.1.1.42
   isocitrate + NADP+ => AKG + CO2 + NADPH  (cytosol)
   Genes: IDH1 or IDH2
   Evidence: PMID 10521434, 15173171
   KEGG R00267; MetaNetX MNXR100781 Closed in the default model.

21. MAR04458, EC 4.2.1.3
   cis-aconitate + H2O <=> citrate  (mitochondria)
   Genes: ACO2 or ACO1
   Evidence: PMID 15263083, 16511074
   Rhea 10231, 10228; KEGG R01325; MetaNetX MNXR105321, MNXR95386

22. MAR04145, EC 2.3.3.1, 2.3.3.3
   citrate + CoA + H+ => acetyl-CoA + H2O + OAA  (mitochondria)
   Genes: CS
   Evidence: PMID 12549038
   Rhea 16848, 16845; KEGG R00351; MetaNetX MNXR96920 Closed in the default model.

23. MAR04456, EC 4.2.1.3
   citrate <=> isocitrate  (mitochondria)
   Genes: ACO2 or ACO1
   Evidence: PMID 15263083, 16511074
   KEGG R01324; MetaNetX MNXR95384

24. MAR03957, EC 1.1.1.41
   isocitrate + NAD+ => AKG + CO2 + NADH  (mitochondria)
   Genes: IDH3G or IDH3B or IDH3A
   KEGG R00709; MetaNetX MNXR100782

25. MAR03958, EC 1.1.1.42
   isocitrate + NADP+ => AKG + CO2 + NADPH  (mitochondria)
   Genes: IDH1 or IDH2
   KEGG R00267; MetaNetX MNXR100781 Closed in the default model.

26. MAR04589, EC 4.2.1.3
   cis-aconitate + H2O <=> isocitrate  (mitochondria)
   Genes: ACO2 or ACO1
   Evidence: PMID 15263083, 16511074
   KEGG R01900; MetaNetX MNXR105342, MNXR95387

27. MAR05294, EC 4.1.-.-
   citrate => acetate + OAA  (mitochondria)
   Genes: CLYBL
   Evidence: PMID 11741334
   Rhea 10761, 10760; KEGG R00362; MetaNetX MNXR96731

28. MAR04465, EC 1.1.1.79, 1.1.1.81
   H+ + hydroxypyruvate + NADPH => glycerate + NADP+  (cytosol)
   Genes: GRHPR
   Evidence: PMID 2689175, 4835376, 8120891, 9463747
   KEGG R01392; MetaNetX MNXR100336

29. MAR08781
   ATP + glycerate => 2-phospho-D-glycerate + ADP + H+  (cytosol)
   KEGG R08572; MetaNetX MNXR100329 Closed in the default model.

30. MAR04585, EC 1.1.1.42
   H+ + NADPH + oxalosuccinate => isocitrate + NADP+  (cytosol)
   Genes: IDH1 or IDH2
   Evidence: PMID 10521434, 16489927, 9866202
   KEGG R01899; MetaNetX MNXR105340 Closed in the default model.

31. MAR04586, EC 1.1.1.42
   H+ + NADPH + oxalosuccinate => isocitrate + NADP+  (mitochondria)
   Genes: IDH1 or IDH2
   Evidence: PMID 10521434, 16489927, 9866202
   KEGG R01899; MetaNetX MNXR105340 Closed in the default model.

32. MAR04587, EC 1.1.1.42
   H+ + NADPH + oxalosuccinate => isocitrate + NADP+  (peroxisome)
   Genes: IDH1 or IDH2
   Evidence: PMID 10521434, 16489927, 9866202
   KEGG R01899; MetaNetX MNXR105340 Closed in the default model.

33. MAR04588, EC 1.1.1.42
   H+ + NADH + oxalosuccinate => isocitrate + NAD+  (mitochondria)
   Genes: IDH1 or IDH2
   Evidence: PMID 10521434, 16489927, 18484410, 9866202
   MetaNetX MNXR105341 Closed in the default model.

34. MAR07706, EC 1.1.3.15
   glycolate + O2 => glyoxalate + H2O2  (peroxisome)
   Genes: HAO1 or HAO2
   KEGG R00475; MetaNetX MNXR100338 Closed in the default model.

35. MAR07704, EC 1.1.3.15
   glyoxalate + H2O + O2 => H+ + H2O2 + oxalate  (peroxisome)
   Genes: HAO1 or HAO2
   KEGG R00466; MetaNetX MNXR100305 Closed in the default model.

36. MAR08772, EC 2.7.1.3
   ATP + D-xylulose => ADP + D-xylulose-1-phosphate + H+  (cytosol)
   Genes: KHK
   MetaNetX MNXR100937

37. MAR08773, EC 4.1.2.13
   D-xylulose-1-phosphate <=> DHAP + glycolaldehyde  (cytosol)
   Genes: ALDOC or ALDOB or ALDOA or LOC112694756
   KEGG R01785; MetaNetX MNXR99465

38. MAR08775, EC 1.2.1.4, 1.2.1.5
   glycolaldehyde + H2O + NAD+ => glycolate + 2 H+ + NADH  (cytosol)
   Genes: ALDH3B1 or ALDH3A2 or ALDH3A1 or ALDH3B2 or ALDH9A1 or ALDH7A1 or ALDH1A3
   Rhea 20002, 20001; KEGG R01333; MetaNetX MNXR100065

39. MAR08774
   H+ + hydroxypyruvate => CO2 + glycolaldehyde  (cytosol)
   KEGG R01393; MetaNetX MNXR100700 Closed in the default model.

40. MAR08777
   H+ + hydroxypyruvate => CO2 + glycolaldehyde  (mitochondria)
   KEGG R01393; MetaNetX MNXR100700 Closed in the default model.

41. MAR08778, EC 1.2.1.3
   glycolaldehyde + H2O + NAD+ => glycolate + 2 H+ + NADH  (mitochondria)
   Genes: ALDH3A2 or ALDH2 or ALDH1B1 or ALDH9A1 or ALDH7A1
   Rhea 20002, 20001; KEGG R01333; MetaNetX MNXR100064 Closed in the default model.

42. MAR08779
   glyoxalate + H+ + NADPH => glycolate + NADP+  (mitochondria)
   Genes: GRHPR
   KEGG R00465; MetaNetX MNXR100332

43. MAR08780, EC 1.1.1.27
   glyoxalate + H2O + NAD+ => 2 H+ + NADH + oxalate  (cytosol)
   Genes: LDHB or UEVLD or LDHC or LDHAL6A or LDHD or LDHAL6B
   MetaNetX MNXR100304

44. MAR08782, EC 1.1.1.79, 1.1.1.81
   H+ + hydroxypyruvate + NADH => glycerate + NAD+  (cytosol)
   Genes: GRHPR
   KEGG R01388; MetaNetX MNXR100325, MNXR100701

45. Hydroxypyruvate Reductase (NADH) (MAR01453), EC 1.1.1.27
   3 H+ + 2 hydroxypyruvate + NADH => NAD+ + 2 (S)-Glycerate  (cytosol)
   Genes: (LDHB and LDHA) or LDHB or LDHA or LDHC or LDHAL6A or LDHD or LDHAL6B
   Evidence: PMID 14635115, 5635456
   MetaNetX MNXR100701

46. Malate Dehydrogenase, Peroxisomal (MAR08981)
   NAD+ + malate => H+ + NADH + OAA  (peroxisome)
   Evidence: PMID 17173541
   MetaNetX MNXR101439 Closed in the default model.

47. Citrate Lyase (MAR11421), EC 4.1.3.6
   citrate => acetate + OAA  (cytosol)
   Genes: CLYBL
   Evidence: PMID 11741334
   Rhea 10761, 10760; MetaNetX MNXR96731